# Cardiolipin Biosynthesis CL(11:0/17:0/24:0/a-25:0) (SMP0259388)

Organism: Mus musculus
Category: Metabolite Pathway / Metabolic

## Description
Cardiolipin (CL) is an important component of the inner mitochondrial membrane where it constitutes about 20% of the total lipid composition. It is essential for the optimal function of numerous enzymes that are involved in mitochondrial energy metabolism (Wikipedia). Cardiolipin biosynthesis occurs mainly in the mitochondria, but there also exists an alternative synthesis route for CDP-diacylglycerol that takes place in the endoplasmic reticulum. This second route may supplement this pathway. All membrane-localized enzymes are coloured dark green in the image. First, dihydroxyacetone phosphate (or glycerone phosphate) from glycolysis is used by the cytosolic enzyme glycerol-3-phosphate dehydrogenase [NAD(+)] to synthesize sn-glycerol 3-phosphate. Second, the mitochondrial outer membrane enzyme glycerol-3-phosphate acyltransferase esterifies an acyl-group to the sn-1 position of sn-glycerol 3-phosphate to form 1-acyl-sn-glycerol 3-phosphate (lysophosphatidic acid or LPA). Third, the enzyme 1-acyl-sn-glycerol-3-phosphate acyltransferase converts LPA into phosphatidic acid (PA or 1,2-diacyl-sn-glycerol 3-phosphate) by esterifying an acyl-group to the sn-2 position of the glycerol backbone. PA is then transferred to the inner mitochondrial membrane to continue cardiolipin synthesis. Fourth, magnesium-dependent phosphatidate cytidylyltransferase catalyzes the conversion of PA into CDP-diacylglycerol. Fifth, CDP-diacylglycerol--glycerol-3-phosphate 3-phosphatidyltransferase synthesizes phosphatidylglycerophosphate (PGP). Sixth, phosphatidylglycerophosphatase and protein-tyrosine phosphatase dephosphorylates PGP to form phosphatidylglycerol (PG). Last, cardiolipin synthase catalyzes the synthesis of cardiolipin by transferring a phosphatidyl group from a second CDP-diacylglycerol to PG. It requires a divalent metal cation cofactor.

## References
PMID 3027100, PMID 3755721, PMID 3015943, PMID 1721057, PMID 16682971, PMID 16141072